1946334.0 (lanl/friendlyNets): molybdenum cofactor biosynthesis
Organism: Chthonomonas sp. UBA2387
5 reactions and 4 genes.
The model file names no subsystems; reactions are grouped by the subsystem or pathway that their identifiers have in BiGG, VMH, KEGG or MetaCyc, so a group may be only a fragment of its pathway.

1. rxn45425_c0, EC 4.1.99.22
   A(H2) + S-Adenosyl-L-methionine + GTP <=> 5'-Deoxyadenosine + an oxidized electron carrier + (8S)-3',8-cyclo-7,8-dihydroguanosine 5'-triphosphate + L-Methionine + H+  (cytosol)
   Genes: MBL8047398.1

2. rxn45996_c0, EC 4.6.1.17
   H2O + (8S)-3',8-cyclo-7,8-dihydroguanosine 5'-triphosphate <=> PPi + 8-amino-2,12,12-trihydroxy-4,4a,5a,6,9,10,11,11a,12,12a-decahydro-[1,3,2]dioxaphosphinino[4',5':5,6]pyrano[3,2-g]pteridine 2-oxide  (cytosol)
   Genes: MBL8047399.1

3. rxn41896_c0, EC 2.8.1.12
   8-amino-2,12,12-trihydroxy-4,4a,5a,6,9,10,11,11a,12,12a-decahydro-[1,3,2]dioxaphosphinino[4',5':5,6]pyrano[3,2-g]pteridine 2-oxide + 2 Thiocarboxylated-MPT-synthases + H2O <=> Molybdopterin + 2 C-terminal Gly-Gly residue + 4 H+  (cytosol)
   Genes: MBL8047402.1

4. thiocarboxylated molybdopterin synthase:cyclic pyranopterin monophosphate sulfurtransferase, EC 2.8.1.12
   2 MPT-Synthases + Molybdopterin => H2O + 8-amino-2,12,12-trihydroxy-4,4a,5a,6,9,10,11,11a,12,12a-decahydro-[1,3,2]dioxaphosphinino[4',5':5,6]pyrano[3,2-g]pteridine 2-oxide + 2 Thiocarboxylated-MPT-synthases  (cytosol)
   Genes: MBL8047402.1

5. adenylyl-molybdopterin:molybdate molybdate transferase (AMP-forming), EC 2.10.1.1
   Molybdate + 5'-O-{[({[(5aR,8R,9aR)-2-amino-4-oxo-6-sulfanyl-7-sulfido-3,5,5a,8,9a,10-hexahydro-4H-pyrano[3,2-g]pteridin-8-yl]methoxy}phosphinato)oxy]phosphinato}adenosine + H+ => Mo-molybdopterin + H2O + AMP  (cytosol)
   Genes: MBL8047400.1

Genes: MBL8047402.1, MBL8047398.1, MBL8047399.1, MBL8047400.1